De Novo Triacylglycerol Biosynthesis TG(20:1(11Z)/16:1(9Z)/22:5(4Z,7Z,10Z,13Z,16Z)) (SMP0022702, PW023577)

Organism: Homo sapiens
Category: Metabolite Pathway / Metabolic

Reactions and transport:
1. NADH + Dihydroxyacetone phosphate + Hydrogen Ion => NAD + Glycerol 3-phosphate; catalyst: Glycerol-3-phosphate dehydrogenase [NAD(+)], cytoplasmic (GPD1)
2. Gondoyl-CoA + Glycerol 3-phosphate => Coenzyme A + LPA(20:1(11Z)/0:0); catalyst: Glycerol-3-phosphate acyltransferase 1, mitochondrial (GPAM)
3. LPA(20:1(11Z)/0:0) + Palmitoleyl-CoA => Coenzyme A + PA(20:1(11Z)/16:1(9Z)); catalyst: 1-acyl-sn-glycerol-3-phosphate acyltransferase alpha (AGPAT1)
4. Water + PA(20:1(11Z)/16:1(9Z)) => DG(20:1(11Z)/16:1(9Z)/0:0) + Phosphate; catalyst: Phosphatidate phosphatase LPIN1 (LPIN1)
5. Osbondoyl-CoA + DG(20:1(11Z)/16:1(9Z)/0:0) => Coenzyme A + TG(20:1(11Z)/16:1(9Z)/22:5(4Z,7Z,10Z,13Z,16Z)); catalyst: Diacylglycerol O-acyltransferase 1 (DGAT1)

Linked pathways:
Glycolysis via Dihydroxyacetone phosphate

Proteins:
Glycerol-3-phosphate acyltransferase 1, mitochondrial (GPAM, Q9HCL2); Glycerol-3-phosphate dehydrogenase [NAD(+)], cytoplasmic (GPD1, P21695); 1-acyl-sn-glycerol-3-phosphate acyltransferase alpha (AGPAT1, Q99943); Diacylglycerol O-acyltransferase 1 (DGAT1, O75907); Phosphatidate phosphatase LPIN1 (LPIN1, Q14693)

Metabolites:
Coenzyme A; DG(20:1(11Z)/16:1(9Z)/0:0); Dihydroxyacetone phosphate; Glycerol 3-phosphate; Gondoyl-CoA; Hydrogen Ion; LPA(20:1(11Z)/0:0); NAD; NADH; Osbondoyl-CoA; PA(20:1(11Z)/16:1(9Z)); Palmitoleyl-CoA; Phosphate; TG(20:1(11Z)/16:1(9Z)/22:5(4Z,7Z,10Z,13Z,16Z)); Water

Description:
A triglyceride (TG, triacylglycerol, TAG, or triacylglyceride) is an ester derived from glycerol and three fatty acids. Triglycerides are the main constituents of body fat in humans and other animals, as well as vegetable fat. They are also present in the blood to enable the bidirectional transference of adipose fat and blood glucose from the liver, and are a major component of human skin oils. (Wikipedia) De novo biosynthesis of triglycerides is also known as the phosphatidic acid pathway, and it is mainly associated with the liver and adipose tissue. All membrane-localized enzymes are coloured dark green in the image. First, dihydroxyacetone phosphate (or glycerone phosphate) from glycolysis is used by the cytosolic enzyme glycerol-3-phosphate dehydrogenase [NAD(+)] to synthesize sn-glycerol 3-phosphate. Second, the mitochondrial outer membrane enzyme glycerol-3-phosphate acyltransferase esterifies an acyl-group to the sn-1 position of sn-glycerol 3-phosphate to form 1-acyl-sn-glycerol 3-phosphate (lysophosphatidic acid or LPA). The next three steps are localized to the endoplasmic reticulum membrane. The enzyme 1-acyl-sn-glycerol-3-phosphate acyltransferase converts LPA into phosphatidic acid (1,2-diacyl-sn-glycerol 3-phosphate) by esterifying an acyl-group to the sn-2 position of the glycerol backbone. Next, magnesium-dependent phosphatidate phosphatase catalyzes the conversion of phosphatidic acid into diacylglycerol. Last, the enzyme diacylglycerol O-acyltransferase synthesizes triacylglycerol from diacylglycerol and a fatty acyl-CoA.

References:
PMID 18238778, PMID 21873652, PMID 16214399, PMID 8944226, PMID 24549054, PMID 7772607, PMID 14702039, PMID 17974005